Tepidimicrobiaceae_MAG_04__testmultiplegenomes_RAST_fbamodel_SEED_model (TheMEMOLab/SalmonMicrobialGenomeAtlas_SMGA): Phenylalanine, tyrosine and tryptophan biosynthesis
Organism: an organism or community that the file does not name
8 reactions and 8 genes.
The model file names no subsystems; reactions are grouped by the subsystem or pathway that their identifiers have in BiGG, VMH, KEGG or MetaCyc, so a group may be only a fragment of its pathway.

1. ATP:shikimate 3-phosphotransferase, EC 2.7.1.71
   ATP + Shikimate → ADP + H+ + 3-phosphoshikimate  (cytosol_0)
   Genes: Tepidimicrobiaceae_MAG_04__testmultiplegenomes.RAST.CDS.2047

2. Phosphoenolpyruvate 3 phosphoshikimate 5 O 1 carboxyvinyl transferase, EC 2.5.1.19
   Phosphoenolpyruvate + 3-phosphoshikimate ⇌ Phosphate + 5-O--1-Carboxyvinyl-3-phosphoshikimate  (cytosol_0)
   Genes: Tepidimicrobiaceae_MAG_04__testmultiplegenomes.RAST.CDS.1175

3. 5 O 1 Carboxyvinyl 3 phosphoshikimate phosphate lyase chorismate forming, EC 4.2.3.5
   5-O--1-Carboxyvinyl-3-phosphoshikimate → Phosphate + Chorismate  (cytosol_0)
   Genes: Tepidimicrobiaceae_MAG_04__testmultiplegenomes.RAST.CDS.1172 or Tepidimicrobiaceae_MAG_04__testmultiplegenomes.RAST.CDS.40

4. Prephenate:NAD+ oxidoreductase(decarboxylating), EC 1.3.1.12
   NAD + Prephenate → NADH + CO2 + p-hydroxyphenylpyruvate  (cytosol_0)
   Genes: Tepidimicrobiaceae_MAG_04__testmultiplegenomes.RAST.CDS.1175

5. Shikimate NADP plus 3 oxidoreductase, EC 1.1.1.25, 1.1.1.282
   NADP + Shikimate ⇌ NADPH + H+ + 3-Dehydroshikimate  (cytosol_0)
   Genes: Tepidimicrobiaceae_MAG_04__testmultiplegenomes.RAST.CDS.1588

6. Phosphoenolpyruvate D erythrose 4 phosphate C 1 carboxyvinyltransferase phosphate hydrolysing 2 carboxy 2 oxoethyl forming, EC 2.5.1.54, 4.1.2.15
   H2O + Phosphoenolpyruvate + D-Erythrose4-phosphate → Phosphate + DAHP  (cytosol_0)
   Genes: Tepidimicrobiaceae_MAG_04__testmultiplegenomes.RAST.CDS.796

7. 2 Dehydro 3 deoxy D arabino heptonate 7 phosphate phosphate lyase cyclyzing, EC 4.2.3.4
   DAHP → Phosphate + 5-Dehydroquinate  (cytosol_0)
   Genes: Tepidimicrobiaceae_MAG_04__testmultiplegenomes.RAST.CDS.1174

8. 3-Dehydroquinate hydro-lyase, EC 4.2.1.10
   5-Dehydroquinate → H2O + 3-Dehydroshikimate  (cytosol_0)
   Genes: Tepidimicrobiaceae_MAG_04__testmultiplegenomes.RAST.CDS.2048